Path2Models BMID000000140849: Carbon fixation pathways in prokaryotes
Organism: Alicyclobacillus acidocaldarius (strain Tc-4-1)
24 reactions and 49 genes.
The model assigns no subsystems; reactions are grouped by the KEGG pathway of their KEGG reaction, so a group may be only a fragment of its pathway. Arrows are two-way because the pipeline did not curate directions.

1. Succinate:CoA ligase (ADP-forming) (MNXR4958_i), EC 6.2.1.4, 6.2.1.5
   ADP + phosphate + succinyl-CoA(5-) ⇌ CoA + succinate(2-) + ATP  (intracellular)
   Genes: TC41_1305 or TC41_1307
   KEGG R00405

2. Succinate:(acceptor) oxidoreductase (MNXR55430_i), EC 1.3.5.1, 1.3.99.1
   H(+) + succinate(2-) + FAD ⇌ H(+) + FADH2 + fumarate(2-)  (intracellular)
   Genes: TC41_1959 or TC41_1960 or TC41_1961
   KEGG R00408

3. (S)-malate hydro-lyase (fumarate-forming) (MNXR2338_i), EC 4.2.1.2
   H2O + fumarate(2-) ⇌ (S)-malate  (intracellular)
   Genes: TC41_0705
   KEGG R01082

4. (S)-malate:NAD+ oxidoreductase (MNXR3464_i), EC 1.1.1.299, 1.1.1.37, 1.1.1.38
   H(+) + NADH(2-) + oxaloacetate ⇌ NAD(+) + (S)-malate  (intracellular)
   Genes: TC41_2631
   KEGG R00342

5. succinyl-CoA:malate CoA-transferase (MNXR14596_i), EC 2.8.3.-
   succinyl-CoA(5-) + (S)-malate ⇌ (S)-malyl-CoA + succinate(2-)  (intracellular)
   Genes: TC41_1305 or TC41_1307
   KEGG R00406

6. (S)-3-Hydroxybutanoyl-CoA:NAD+ oxidoreductase (MNXR2899_i), EC 1.1.1.157, 1.1.1.211, 1.1.1.35
   H(+) + NADH(2-) + acetoacetyl-CoA(4-) ⇌ (S)-3-hydroxybutanoyl-CoA(4-) + NAD(+)  (intracellular)
   Genes: TC41_1488 or TC41_1172 or TC41_1835
   KEGG R01975

7. (S)-3-Hydroxybutanoyl-CoA hydro-lyase (MNXR1863_i), EC 4.2.1.-, 4.2.1.116, 4.2.1.17, 4.2.1.55
   H2O + crotonoyl-CoA(4-) ⇌ (S)-3-hydroxybutanoyl-CoA(4-)  (intracellular)
   Genes: TC41_3127
   KEGG R03026

8. isocitrate hydro-lyase (cis-aconitate-forming) (MNXR30609_i), EC 4.2.1.3
   H2O + cis-aconitate(3-) ⇌ isocitrate(3-)  (intracellular)
   Genes: TC41_0926
   KEGG R01900

9. Isocitrate:NADP+ oxidoreductase (decarboxylating) (MNXR31729_i), EC 1.1.1.42
   CO(2) + 2-oxoglutarate + NADPH ⇌ NADP(+) + isocitrate(3-)  (intracellular)
   Genes: TC41_1447 or TC41_2632
   KEGG R00267

10. 3-oxopropanoate:NADP+ oxidoreductase (CoA-malonylating) (MNXR8994_i), EC 1.2.1.-, 1.2.1.18, 1.2.1.75
   H(+) + malonyl-CoA(5-) + NADPH ⇌ CoA + 3-oxopropanoate + NADP(+)  (intracellular)
   Genes: TC41_0572 or TC41_1393
   KEGG R00740

11. 5,10-methylenetetrahydrofolate:NADP+ oxidoreductase (MNXR3642_i), EC 1.5.1.5
   (6R)-5,10-methylenetetrahydrofolate + NADP(+) ⇌ (6R)-5,10-methenyltetrahydrofolate + NADPH  (intracellular)
   Genes: TC41_1677 or TC41_3190
   KEGG R01220

12. 5,10-Methenyltetrahydrofolate 5-hydrolase (decyclizing) (MNXR3641_i), EC 3.5.4.9, 6.3.4.3
   H2O + (6R)-5,10-methenyltetrahydrofolate ⇌ H(+) + 10-formyltetrahydrofolate(2-)  (intracellular)
   Genes: TC41_1677 or TC41_3190
   KEGG R01655

13. Formate:tetrahydrofolate ligase (ADP-forming) (MNXR2319_i), EC 3.5.4.9, 6.3.4.3
   ATP + formate + (6S)-5,6,7,8-tetrahydrofolate ⇌ 10-formyltetrahydrofolate(2-) + ADP + phosphate  (intracellular)
   Genes: TC41_0286 or TC41_0527
   KEGG R00943

14. formate:NADP+ oxidoreductase (MNXR6148_i), EC 1.2.1.2, 1.2.1.43
   formate + NADP(+) ⇌ CO(2) + NADPH  (intracellular)
   Genes: TC41_0844 or TC41_2024
   KEGG R00134

15. phosphate:oxaloacetate carboxy-lyase (adding phosphate;phosphoenolpyruvate-forming) (MNXR4381_i), EC 4.1.1.31
   H(+) + oxaloacetate + phosphate ⇌ CO(2) + H2O + phosphoenolpyruvate  (intracellular)
   Genes: TC41_2257
   KEGG R00345

16. pyruvate:ferredoxin 2-oxidoreductase (CoA-acetylating) (MNXR56605_i), EC 1.2.7.-, 1.2.7.1
   H(+) + CO(2) + reduced ferredoxin + acetyl-CoA(4-) ⇌ CoA + oxidized ferredoxin + pyruvate  (intracellular)
   Genes: TC41_0585 or TC41_0586 or TC41_0587 or TC41_0588 or TC41_0824 or TC41_0825 or TC41_0826 or TC41_0912 or TC41_0913
   KEGG R01196

17. 2-oxoglutarate:ferredoxin oxidoreductase (decarboxylating) (MNXR3972_i), EC 1.2.7.3
   2 H(+) + CO(2) + 2 reduced ferredoxin + succinyl-CoA(5-) ⇌ CoA + 2 oxidized ferredoxin + 2-oxoglutarate  (intracellular)
   Genes: TC41_0585 or TC41_2265 or TC41_2266
   KEGG R01197

18. ATP:pyruvate,phosphate phosphotransferase (MNXR4389_i), EC 2.7.9.1
   pyruvate + ATP + phosphate ⇌ H(+) + diphosphate(3-) + AMP + phosphoenolpyruvate  (intracellular)
   Genes: TC41_1503
   KEGG R00206

19. ATP:pyruvate,water phosphotransferase (MNXR4414_i), EC 2.7.9.2
   H2O + pyruvate + ATP ⇌ 2 H(+) + AMP + phosphoenolpyruvate + phosphate  (intracellular)
   Genes: TC41_2636
   KEGG R00199

20. Acetate:CoA ligase (AMP-forming) (MNXR453_i), EC 6.2.1.1
   diphosphate(3-) + AMP + acetyl-CoA(4-) ⇌ CoA + acetate + ATP  (intracellular)
   Genes: TC41_0576 or TC41_1177 or TC41_1395 or TC41_2177
   KEGG R00235

21. citrate hydro-lyase (cis-aconitate-forming) (MNXR443_i), EC 4.2.1.3, 4.2.1.4
   H2O + cis-aconitate(3-) ⇌ citrate  (intracellular)
   Genes: TC41_0926
   KEGG R01325

22. acetyl-CoA:oxaloacetate C-acetyltransferase [(pro-S)-carboxymethyl-forming, ADP-phosphorylating] (MNXR389_i), EC 2.3.3.8, 4.1.3.6
   CoA + citrate + ATP ⇌ acetyl-CoA(4-) + oxaloacetate + ADP + phosphate  (intracellular)
   Genes: TC41_0773 or TC41_2347
   KEGG R00352

23. Acetyl-CoA:acetyl-CoA C-acetyltransferase (MNXR341_i), EC 2.3.1.16, 2.3.1.9
   CoA + acetoacetyl-CoA(4-) ⇌ 2 acetyl-CoA(4-)  (intracellular)
   Genes: TC41_2178
   KEGG R00238

24. Acetyl-CoA:carbon-dioxide ligase (ADP-forming) (MNXR358_i), EC 6.4.1.2
   H(+) + malonyl-CoA(5-) + ADP + phosphate ⇌ acetyl-CoA(4-) + ATP + bicarbonate  (intracellular)
   Genes: TC41_1685 or TC41_1687 or TC41_2174 or TC41_2175 or TC41_2637 or TC41_2638
   KEGG R00742